One subsystem of EMBL GEMs Enterococcus saccharolyticus subsp saccharolyticus ATCC 43076, a genome-scale metabolic model of Enterococcus saccharolyticus subsp saccharolyticus ATCC 43076: 6 reactions and 7 genes.
The model file names no subsystems; reactions are grouped by the subsystem or pathway that their identifiers have in BiGG, VMH, KEGG or MetaCyc, so a group may be only a fragment of its pathway.

1. Calcium transport via ABC system, EC 3.6.3.8
   ATP [cytosol] + H2O [cytosol] + Calcium [extracellular space] -> ADP [cytosol] + Calcium [cytosol] + H+ [cytosol] + Phosphate [cytosol]
   Genes: WP_016174204.1

2. Cytochrome oxidase bd (ubiquinol-8: 2 protons)
   2 H+ [cytosol] + 0.5 O2 [cytosol] + Ubiquinol-8 [cytosol] -> H2O [cytosol] + Ubiquinone-8 [cytosol] + 2 H+ [extracellular space]

3. Glycerol-3-phosphate dehydrogenase (ubiquinone-8)
   Glycerol 3-phosphate + Ubiquinone-8 -> Dihydroxyacetone phosphate + Ubiquinol-8  (cytosol)
   Genes: WP_016174731.1

4. Glycerol-3-phosphate dehydrogenase (menaquinone-8)
   Glycerol 3-phosphate + Menaquinone 8 -> Dihydroxyacetone phosphate + Menaquinol 8  (cytosol)
   Genes: WP_016174731.1

5. Glycerol-3-phosphate dehydrogenase (demethylmenaquinone-8), EC 1.1.99.5
   2-Demethylmenaquinone 8 + Glycerol 3-phosphate -> 2-Demethylmenaquinol 8 + Dihydroxyacetone phosphate  (cytosol)
   Genes: WP_016174731.1

6. Thioredoxin reductase (NADPH), EC 1.8.1.9
   H+ + NADPH + Oxidized thioredoxin -> NADP+ + Reduced thioredoxin  (cytosol)
   Genes: WP_016174639.1 or WP_016175031.1 or WP_016175155.1 or WP_016175812.1 or WP_016176155.1

Genes: WP_016174204.1, WP_016174731.1, WP_016174639.1, WP_016175031.1, WP_016175155.1, WP_016175812.1, WP_016176155.1

Subsystem: Oxidative Phosphorylation